Biosynthesis of cofactors - Methanosarcina barkeri MS (part 2 of 2)
KEGG pathway mby01240
Organism: Methanosarcina barkeri MS (Prokaryotes > Archaea > Methanobacteriota > Methanosarcina)
Derived from the reference map by orthology, which does not show that the pathway is active here.

[Siroheme biosynthesis, glutamyl-tRNA => siroheme (module M00846, partly present)]
Step 4: Porphobilinogen => Hydroxymethylbilane. 4 Porphobilinogen + H2O <=> Hydroxymethylbilane + 4 Ammonia (R00084, EC 2.5.1.61). Catalysed by hydroxymethylbilane synthase: MSBRM_0428.
Step 5: Hydroxymethylbilane => Uroporphyrinogen III. Hydroxymethylbilane <=> Uroporphyrinogen III + H2O (R03165, EC 4.2.1.75). Catalysed by uroporphyrinogen-III synthase: MSBRM_0678.
Step 6: Uroporphyrinogen III => Precorrin 2. Reaction R03194 (MSBRM_0677), as in step 1 of module M00924.
Step 7: Precorrin 2 => Sirohydrochlorin. Reaction R03947 (MSBRM_0432), as in step 2 of module M00924.
Step 8: Sirohydrochlorin => Siroheme. Reaction R02864. No gene is listed for this step.

[Cobalamin biosynthesis, aerobic, uroporphyrinogen III => precorrin 2 => cobyrinate a,c-diamide (module M00925, partly present)]
Step 1: Uroporphyrinogen III => Precorrin 2. Reaction R03194 (MSBRM_0677), as in step 1 of module M00924.
Step 2: Precorrin 2 => Precorrin 3A. S-Adenosyl-L-methionine + Precorrin 2 <=> S-Adenosyl-L-homocysteine + Precorrin 3A + H+ (R03948, EC 2.1.1.130). Catalysed by precorrin-2/cobalt-factor-2 C20-methyltransferase: MSBRM_3188.
Step 3: Precorrin 3A => Precorrin 3B. Reaction R05217. No gene is listed for this step.
Step 4: Precorrin 3B => Precorrin 4. S-Adenosyl-L-methionine + Precorrin 3B <=> S-Adenosyl-L-homocysteine + Precorrin 4 (R05180, EC 2.1.1.131). Catalysed by precorrin-3B C17-methyltransferase / cobalt-factor III methyltransferase: MSBRM_3192.
Step 5: Precorrin 4 => Precorrin 5. S-Adenosyl-L-methionine + Precorrin 4 <=> S-Adenosyl-L-homocysteine + Precorrin 5 (R05181, EC 2.1.1.133). Catalysed by precorrin-4/cobalt-precorrin-4 C11-methyltransferase: MSBRM_3189.
Step 6: Precorrin 5 => Precorrin 6X. Reaction R05219. No gene is listed for this step.
Step 7: Precorrin 6X => Precorrin 6Y. Reaction R05150. No gene is listed for this step.
Step 8: Precorrin 6Y => Precorrin 8X. Reaction R05149. No gene is listed for this step.
Step 9: Precorrin 8X <=> Hydrogenobyrinate (R05177, EC 5.4.99.61). Catalysed by precorrin-8X/cobalt-precorrin-8 methylmutase: MSBRM_3193.
Step 10: Hydrogenobyrinate => Hydrogenobyrinate a,c diamide. Hydrogenobyrinate + 2 L-Glutamine + 2 ATP + 2 H2O <=> Hydrogenobyrinate a,c diamide + 2 Orthophosphate + 2 L-Glutamate + 2 ADP (R05224, EC 6.3.5.9). Catalysed by cobyrinic acid a,c-diamide synthase: MSBRM_1087, MSBRM_3381.
Step 11: Hydrogenobyrinate a,c diamide => Cob(II)yrinate a,c diamide. Hydrogenobyrinate a,c diamide + Cobalt ion + ATP + H2O <=> Cob(II)yrinate a,c diamide + Orthophosphate + ADP + H+ (R05227, EC 6.6.1.2). Catalysed by cobaltochelatase CobN: MSBRM_0655, MSBRM_1640.

[NAD biosynthesis, aspartate => quinolinate => NAD (module M00115, partly present)]
Step 1: L-Aspartate => Iminoaspartate. L-Aspartate + NAD+ <=> Iminoaspartate + NADH + H+ (R07410, EC 1.4.1.21). Catalysed by aspartate dehydrogenase: MSBRM_0820. Alternatively: L-Aspartate + NADP+ <=> Iminoaspartate + NADPH + H+ (R07407, EC 1.4.1.21). Catalysed by aspartate dehydrogenase: MSBRM_0820.
Step 2: Iminoaspartate => Quinolinate. Quinolinate + 2 H2O + Orthophosphate <=> Iminoaspartate + Glycerone phosphate (R04292, EC 2.5.1.72). Catalysed by quinolinate synthase: MSBRM_0819, MSBRM_1256.
Step 3: Quinolinate => Nicotinate D-ribonucleotide. Nicotinate D-ribonucleotide + Diphosphate + CO2 <=> Quinolinate + 5-Phospho-alpha-D-ribose 1-diphosphate (R03348, EC 2.4.2.19). Catalysed by nicotinate-nucleotide pyrophosphorylase (carboxylating): MSBRM_0248, MSBRM_0821.
Step 4: Nicotinate D-ribonucleotide => Deamino-NAD+. Reaction R03005. No gene is listed for this step.
Step 5: Deamino-NAD+ => NAD+. ATP + Deamino-NAD+ + Ammonia <=> AMP + Diphosphate + NAD+ (R00189, EC 6.3.1.5). Catalysed by NAD+ synthase: MSBRM_1010, MSBRM_2686.

[Cobalamin biosynthesis, cobyrinate a,c-diamide => cobalamin (module M00122, partly present)]
Step 1: Cob(II)yrinate a,c diamide => Adenosyl cobyrinate a,c diamide. 2 ATP + 2 Cob(II)yrinate a,c diamide + [Reduced NADPH---hemoprotein reductase] <=> 2 Triphosphate + 2 Adenosyl cobyrinate a,c diamide + [Oxidized NADPH---hemoprotein reductase] (R12184, EC 2.5.1.17). Catalysed by cob(I)alamin adenosyltransferase: MSBRM_0199.
Step 2: Adenosyl cobyrinate a,c diamide => Adenosyl cobyrinate hexaamide. Adenosyl cobyrinate a,c diamide + 4 L-Glutamine + 4 ATP + 4 H2O <=> Adenosyl cobyrinate hexaamide + 4 L-Glutamate + 4 Orthophosphate + 4 ADP (R05225, EC 6.3.5.10). Catalysed by adenosylcobyric acid synthase: MSBRM_2285.
Step 3: Adenosyl cobyrinate hexaamide => Adenosyl cobinamide. ATP + Adenosyl cobyrinate hexaamide + (R)-1-Aminopropan-2-ol <=> ADP + Orthophosphate + Adenosyl cobinamide (R07302, EC 6.3.1.10). Catalysed by adenosylcobinamide-phosphate synthase: MSBRM_0841.
Step 4: Adenosyl cobinamide => Adenosyl cobinamide phosphate. Reaction R05221 or R06558. No gene is listed for this step.
Alternative to steps 3-4: Adenosyl cobyrinate hexaamide => Adenosyl cobinamide phosphate. Adenosyl cobyrinate hexaamide + D-1-Aminopropan-2-ol O-phosphate + ATP <=> Adenosyl cobinamide phosphate + ADP + Orthophosphate (R06529, EC 6.3.1.10). Catalysed by adenosylcobinamide-phosphate synthase: MSBRM_0841.
Step 5: Adenosyl cobinamide phosphate => Adenosine-GDP-cobinamide. Reaction R05222. No gene is listed for this step.
Step 6: New starting compound: Dimethylbenzimidazole => N1-(5-Phospho-alpha-D-ribosyl)-5,6-dimethylbenzimidazole. Reaction R04148. No gene is listed for this step.
Step 7: N1-(5-Phospho-alpha-D-ribosyl)-5,6-dimethylbenzimidazole => alpha-Ribazole. Reaction R04594. No gene is listed for this step.
Step 8: Adenosine-GDP-cobinamide + alpha-Ribazole => Cobamide coenzyme. Cobamide coenzyme + GMP <=> Adenosine-GDP-cobinamide + alpha-Ribazole (R05223, EC 2.7.8.26). Catalysed by adenosylcobinamide-GDP ribazoletransferase: MSBRM_0843.

[Riboflavin biosynthesis, fungi, GTP => riboflavin/FMN/FAD (module M00911, partly present)]
Step 1: GTP => 2,5-Diamino-6-(5-phospho-D-ribosylamino)pyrimidin-4(3H)-one. Reaction R00425. No gene is listed for this step.
Step 2: 2,5-Diamino-6-(5-phospho-D-ribosylamino)pyrimidin-4(3H)-one => 2,5-Diamino-6-(5-phospho-D-ribitylamino)pyrimidin-4(3H)-one. 2,5-Diamino-6-(5-phospho-D-ribosylamino)pyrimidin-4(3H)-one + NADH + H+ <=> 2,5-Diamino-6-(5-phospho-D-ribitylamino)pyrimidin-4(3H)-one + NAD+ (R09375, EC 1.1.1.302). Catalysed by 2,5-diamino-6-(ribosylamino)-4(3H)-pyrimidinone 5'-phosphate reductase: MSBRM_3060, MSBRM_3306. Alternatively: 2,5-Diamino-6-(5-phospho-D-ribosylamino)pyrimidin-4(3H)-one + NADPH + H+ <=> 2,5-Diamino-6-(5-phospho-D-ribitylamino)pyrimidin-4(3H)-one + NADP+ (R09376, EC 1.1.1.302). Catalysed by 2,5-diamino-6-(ribosylamino)-4(3H)-pyrimidinone 5'-phosphate reductase: MSBRM_3060, MSBRM_3306.
Step 3: 2,5-Diamino-6-(5-phospho-D-ribitylamino)pyrimidin-4(3H)-one => 5-Amino-6-(5'-phospho-D-ribitylamino)uracil. Reaction R09377. No gene is listed for this step.
Step 4: 5-Amino-6-(5'-phospho-D-ribitylamino)uracil => 5-Amino-6-(1-D-ribitylamino)uracil. Reaction R07280. No gene is listed for this step.
Step 5: New starting compound: D-Ribulose 5-phosphate => L-3,4-Dihydroxybutan-2-one 4-phosphate. D-Ribulose 5-phosphate <=> L-3,4-Dihydroxybutan-2-one 4-phosphate + Formate (R07281, EC 4.1.99.12). Catalysed by 3,4-dihydroxy 2-butanone 4-phosphate synthase: MSBRM_0442.
Step 6: 5-Amino-6-(1-D-ribitylamino)uracil + L-3,4-Dihydroxybutan-2-one 4-phosphate => 6,7-Dimethyl-8-(D-ribityl)lumazine. 5-Amino-6-(1-D-ribitylamino)uracil + L-3,4-Dihydroxybutan-2-one 4-phosphate <=> 6,7-Dimethyl-8-(D-ribityl)lumazine + 2 H2O + Orthophosphate (R04457, EC 2.5.1.78). Catalysed by 6,7-dimethyl-8-ribityllumazine synthase: MSBRM_2426.
Step 7: 6,7-Dimethyl-8-(D-ribityl)lumazine => Riboflavin. 2 6,7-Dimethyl-8-(D-ribityl)lumazine <=> Riboflavin + 5-Amino-6-(1-D-ribitylamino)uracil (R00066, EC 2.5.1.9). Catalysed by riboflavin synthase: MSBRM_2427.
Step 8: Riboflavin => FMN. Reaction R00549. No gene is listed for this step.
Step 9: FMN => FAD. Reaction R00161. No gene is listed for this step.

[Coenzyme A biosynthesis, archaea, 2-oxoisovalerate => 4-phosphopantoate => CoA (module M00914, partly present)]
Step 1: 3-Methyl-2-oxobutanoic acid => 2-Dehydropantoate. Reaction R01226. No gene is listed for this step.
Step 2: 2-Dehydropantoate => (R)-Pantoate. Reaction R02472. No gene is listed for this step.
Step 3: (R)-Pantoate => (R)-4-Phosphopantoate. ATP + (R)-Pantoate <=> ADP + (R)-4-Phosphopantoate (R09378, EC 2.7.1.169). Catalysed by pantoate kinase: MSBRM_1908.
Step 4: (R)-4-Phosphopantoate => D-4'-Phosphopantothenate. ATP + (R)-4-Phosphopantoate + beta-Alanine <=> AMP + Diphosphate + D-4'-Phosphopantothenate (R09379, EC 6.3.2.36). Catalysed by 4-phosphopantoate---beta-alanine ligase: MSBRM_1907.
Step 5: D-4'-Phosphopantothenate => (R)-4'-Phosphopantothenoyl-L-cysteine. CTP + D-4'-Phosphopantothenate + L-Cysteine <=> CMP + Diphosphate + (R)-4'-Phosphopantothenoyl-L-cysteine (R04231, EC 6.3.2.5). Catalysed by phosphopantothenoylcysteine decarboxylase / phosphopantothenate---cysteine ligase: MSBRM_1909.
Step 6: (R)-4'-Phosphopantothenoyl-L-cysteine => Pantetheine 4'-phosphate. (R)-4'-Phosphopantothenoyl-L-cysteine <=> Pantetheine 4'-phosphate + CO2 (R03269, EC 4.1.1.36). Catalysed by phosphopantothenoylcysteine decarboxylase / phosphopantothenate---cysteine ligase: MSBRM_1909.
Step 7: Pantetheine 4'-phosphate => Dephospho-CoA. ATP + Pantetheine 4'-phosphate <=> Diphosphate + Dephospho-CoA (R03035, EC 2.7.7.3). Catalysed by pantetheine-phosphate adenylyltransferase: MSBRM_1965.
Step 8: Dephospho-CoA => CoA. GTP + Dephospho-CoA <=> GDP + CoA (R12608, EC 2.7.1.237). Catalysed by GTP-dependent dephospho-CoA kinase: MSBRM_2670.

[C1-unit interconversion, prokaryotes (module M00140, partly present)]
Step 1: Tetrahydrofolate => 5,10-Methylenetetrahydrofolate. 5,10-Methylenetetrahydrofolate + Glycine + H2O <=> Tetrahydrofolate + L-Serine (R00945, EC 2.1.2.1). Catalysed by glycine hydroxymethyltransferase: MSBRM_1006.
Step 2: 5,10-Methylenetetrahydrofolate <=> 5,10-Methenyltetrahydrofolate. 5,10-Methylenetetrahydrofolate + NADP+ <=> 5,10-Methenyltetrahydrofolate + NADPH (R01220, EC 1.5.1.5). Catalysed by methylenetetrahydrofolate dehydrogenase (NADP+) / methenyltetrahydrofolate cyclohydrolase: MSBRM_1005.
Step 3: 5,10-Methenyltetrahydrofolate <=> 10-Formyltetrahydrofolate. 5,10-Methenyltetrahydrofolate + H2O <=> 10-Formyltetrahydrofolate + H+ (R01655, EC 3.5.4.9). Catalysed by methylenetetrahydrofolate dehydrogenase (NADP+) / methenyltetrahydrofolate cyclohydrolase: MSBRM_1005.
Step 4: 10-Formyltetrahydrofolate => Tetrahydrofolate. Reaction R00943. No gene is listed for this step.

[Further reactions]
L-Glutamate => L-Glutamyl-tRNA(Glu). tRNA(Glu) + L-Glutamate + ATP <=> L-Glutamyl-tRNA(Glu) + Diphosphate + AMP (R05578, EC 6.1.1.17). Catalysed by glutamyl-tRNA synthetase: MSBRM_0423.
3-Ketoglutaryl-[acp] methyl ester => 3-Hydroxyglutaryl-[acp] methyl ester. 3-Ketoglutaryl-[acp] methyl ester + NADPH + H+ <=> 3-Hydroxyglutaryl-[acp] methyl ester + NADP+ (R10116, EC 1.1.1.100). Catalysed by 3-oxoacyl-[acyl-carrier protein] reductase: MSBRM_2104, MSBRM_2105.
3-Ketopimeloyl-[acp] methyl ester => 3-Hydroxypimeloyl-[acp] methyl ester. 3-Ketopimeloyl-[acp] methyl ester + NADPH + H+ <=> 3-Hydroxypimeloyl-[acp] methyl ester + NADP+ (R10120, EC 1.1.1.100). Catalysed by 3-oxoacyl-[acyl-carrier protein] reductase: MSBRM_2104, MSBRM_2105.
Adenylyl-[sulfur-carrier protein] => Thiocarboxy-[sulfur-carrier protein]. [Enzyme]-S-sulfanylcysteine + Adenylyl-[sulfur-carrier protein] + Reduced acceptor <=> AMP + Thiocarboxy-[sulfur-carrier protein] + [Enzyme]-cysteine + Acceptor (R07461, EC 2.8.1.4). Catalysed by tRNA uracil 4-sulfurtransferase: MSBRM_2096.
4-Hydroxy-3-polyprenylbenzoate => 2-Polyprenylphenol. 2-Polyprenylphenol + CO2 <=> 4-Hydroxy-3-polyprenylbenzoate (R04985, EC 4.1.1.98). Catalysed by flavin prenyltransferase: MSBRM_0536.
L-Formylkynurenine => L-Kynurenine. L-Formylkynurenine + H2O <=> Formate + L-Kynurenine (R01959, EC 3.5.1.9). Catalysed by arylformamidase: MSBRM_2705.
D-Mannose 1-phosphate => GDP-mannose. GTP + D-Mannose 1-phosphate <=> Diphosphate + GDP-mannose (R00885, EC 2.7.7.13). Catalysed by mannose-1-phosphate guanylyltransferase: MSBRM_0726.
6-(Hydroxymethyl)-7,8-dihydropterin => Dihydropteroate. 6-(Hydroxymethyl)-7,8-dihydropterin + 4-Aminobenzoate <=> Dihydropteroate + H2O (R03066, EC 2.5.1.15). Catalysed by dihydropteroate synthase: MSBRM_1275.
6-Hydroxymethyl-7,8-dihydropterin diphosphate => Dihydropteroate. 6-Hydroxymethyl-7,8-dihydropterin diphosphate + 4-Aminobenzoate <=> Diphosphate + Dihydropteroate (R03067, EC 2.5.1.15). Catalysed by dihydropteroate synthase: MSBRM_1275.
D-Glucose 1-phosphate => UDP-glucose. UTP + D-Glucose 1-phosphate <=> Diphosphate + UDP-glucose (R00289, EC 2.7.7.9). Catalysed by UTP--glucose-1-phosphate uridylyltransferase: MSBRM_1436, MSBRM_3375.
UDP-glucose => UDP-glucuronate. UDP-glucose + H2O + 2 NAD+ <=> UDP-glucuronate + 2 NADH + 2 H+ (R00286, EC 1.1.1.22). Catalysed by UDPglucose 6-dehydrogenase: MSBRM_3374.
2-Oxo-3-hydroxy-4-phosphobutanoate <=> O-Phospho-4-hydroxy-L-threonine. O-Phospho-4-hydroxy-L-threonine + 2-Oxoglutarate <=> 2-Oxo-3-hydroxy-4-phosphobutanoate + L-Glutamate (R05085, EC 2.6.1.52). Catalysed by phosphoserine aminotransferase: MSBRM_1896.
Thiamin monophosphate => Thiamine. Thiamin monophosphate + H2O <=> Thiamine + Orthophosphate (R02135, EC 3.1.3.1). Catalysed by alkaline phosphatase: MSBRM_1308.
L-Valine <=> 3-Methyl-2-oxobutanoic acid. L-Valine + 2-Oxoglutarate <=> 3-Methyl-2-oxobutanoic acid + L-Glutamate (R01214, EC 2.6.1.42). Catalysed by branched-chain amino acid aminotransferase: MSBRM_3140.
L-Aspartate => beta-Alanine. L-Aspartate <=> beta-Alanine + CO2 (R00489, EC 4.1.1.11). Catalysed by tyrosine decarboxylase / aspartate 1-decarboxylase: MSBRM_3518.
D-Ribose 5-phosphate + D-Glyceraldehyde 3-phosphate + L-Glutamine => Pyridoxal phosphate. D-Ribose 5-phosphate + D-Glyceraldehyde 3-phosphate + L-Glutamine <=> Pyridoxal phosphate + L-Glutamate + 3 H2O + Orthophosphate (R10089, EC 4.3.3.6). Catalysed by pyridoxal 5'-phosphate synthase pdxS subunit: MSBRM_1538; pyridoxal 5'-phosphate synthase pdxT subunit: MSBRM_1537.
7,8-Dihydroneopterin 3'-triphosphate => 7,8-Dihydroneopterin. 7,8-Dihydroneopterin 3'-triphosphate + 3 H2O <=> 7,8-Dihydroneopterin + 3 Orthophosphate (R04620, EC 3.1.3.1). Catalysed by alkaline phosphatase: MSBRM_1308.
Phylloquinone => Phylloquinol. Phylloquinone + NADH + H+ <=> Phylloquinol + NAD+ (R03816, EC 1.6.5.2). Catalysed by NAD(P)H dehydrogenase (quinone): MSBRM_0230, MSBRM_0244; NAD(P)H dehydrogenase (quinone): MSBRM_0758.
7,8-Dihydroneopterin 3'-triphosphate => 6-Pyruvoyltetrahydropterin. 7,8-Dihydroneopterin 3'-triphosphate <=> 6-Pyruvoyltetrahydropterin + Triphosphate (R04286, EC 4.2.3.12). Catalysed by 6-pyruvoyltetrahydropterin/6-carboxytetrahydropterin synthase: MSBRM_2823.
4-Methyl-5-(2-phosphooxyethyl)thiazole + 4-Amino-5-hydroxymethyl-2-methylpyrimidine diphosphate => Thiamin monophosphate. 4-Amino-5-hydroxymethyl-2-methylpyrimidine diphosphate + 4-Methyl-5-(2-phosphooxyethyl)thiazole <=> Diphosphate + Thiamin monophosphate (R03223, EC 2.5.1.3). Catalysed by thiamine-phosphate pyrophosphorylase: MSBRM_1171; hydroxymethylpyrimidine kinase / phosphomethylpyrimidine kinase / thiamine-phosphate diphosphorylase: MSBRM_1279; thiamine-phosphate diphosphorylase: MSBRM_1572.
Menaquinone => Menaquinol. Menaquinone + H+ + NADH <=> Menaquinol + NAD+ (R02964, EC 1.6.5.2). Catalysed by NAD(P)H dehydrogenase (quinone): MSBRM_0230, MSBRM_0244; NAD(P)H dehydrogenase (quinone): MSBRM_0758.
NAD+ => NADP+. ATP + NAD+ <=> ADP + NADP+ (R00104, EC 2.7.1.23). Catalysed by NAD+ kinase: MSBRM_2240.
6-Hydroxymethyl-7,8-dihydropterin diphosphate => N-[(7,8-Dihydropterin-6-yl)methyl]-4-(beta-D-ribofuranosyl)aniline 5'-phosphate. 6-Hydroxymethyl-7,8-dihydropterin diphosphate + 4-(beta-D-Ribofuranosyl)aniline 5'-phosphate <=> N-[(7,8-Dihydropterin-6-yl)methyl]-4-(beta-D-ribofuranosyl)aniline 5'-phosphate + Diphosphate (R10339, EC 2.5.1.105). Catalysed by 7,8-dihydropterin-6-yl-methyl-4-(beta-D-ribofuranosyl)aminobenzene 5'-phosphate synthase: MSBRM_2378, MSBRM_3333.
4-Amino-5-hydroxymethyl-2-methylpyrimidine => 4-Amino-2-methyl-5-(phosphooxymethyl)pyrimidine. ATP + 4-Amino-5-hydroxymethyl-2-methylpyrimidine <=> ADP + 4-Amino-2-methyl-5-(phosphooxymethyl)pyrimidine (R03471, EC 2.7.1.49). Catalysed by hydroxymethylpyrimidine kinase / phosphomethylpyrimidine kinase / thiamine-phosphate diphosphorylase: MSBRM_1279.
5-(2-Hydroxyethyl)-4-methylthiazole => 4-Methyl-5-(2-phosphooxyethyl)thiazole. ATP + 5-(2-Hydroxyethyl)-4-methylthiazole <=> ADP + 4-Methyl-5-(2-phosphooxyethyl)thiazole (R04448, EC 2.7.1.50). Catalysed by hydroxyethylthiazole kinase: MSBRM_1170.
L-Methionine => S-Adenosyl-L-methionine. Orthophosphate + Diphosphate + S-Adenosyl-L-methionine <=> ATP + L-Methionine + H2O (R00177, EC 2.5.1.6). Catalysed by S-adenosylmethionine synthetase: MSBRM_0240, MSBRM_0816.
Nicotinate => Nicotinate D-ribonucleotide. Nicotinate D-ribonucleotide + Diphosphate + ADP + Orthophosphate <=> Nicotinate + 5-Phospho-alpha-D-ribose 1-diphosphate + ATP + H2O + H+ (R01724, EC 6.3.4.21). Catalysed by nicotinate phosphoribosyltransferase: MSBRM_1184.
Cob(I)alamin => Cobamide coenzyme. ATP + Cob(I)alamin <=> Triphosphate + Cobamide coenzyme (R01492, EC 2.5.1.17). Catalysed by cob(I)alamin adenosyltransferase: MSBRM_0199.
5,6,7,8-Tetrahydromethanopterin => Tetrahydrosarcinapterin. ATP + 5,6,7,8-Tetrahydromethanopterin + L-Glutamate <=> ADP + Orthophosphate + Tetrahydrosarcinapterin (R09594, EC 6.3.2.33). Catalysed by tetrahydromethanopterin:alpha-L-glutamate ligase: MSBRM_1601.
L-Cysteine => [Enzyme]-S-sulfanylcysteine. [Enzyme]-cysteine + L-Cysteine <=> [Enzyme]-S-sulfanylcysteine + L-Alanine (R07460, EC 2.8.1.7). Catalysed by cysteine desulfurase: MSBRM_1254, MSBRM_1603, MSBRM_2955.
7,8-Dihydromethanopterin => 5,6,7,8-Tetrahydromethanopterin. 5,6,7,8-Tetrahydromethanopterin + Acceptor <=> 7,8-Dihydromethanopterin + Reduced acceptor (R10802, EC 1.5.99.15). Catalysed by dihydromethanopterin reductase (acceptor): MSBRM_2843.

[Modules complete in this genome]
Adenine ribonucleotide biosynthesis, IMP => ADP,ATP (M00049)
De novo pyrimidine biosynthesis, glutamine (+ PRPP) => UMP (M00051)
Pyrimidine ribonucleotide biosynthesis, UMP => UDP/UTP,CDP/CTP (M00052)
F420 biosynthesis, archaea (M00378)
2-Oxocarboxylic acid chain extension, 2-oxoglutarate => 2-oxoadipate => 2-oxopimelate => 2-oxosuberate (M00608)
Heme biosynthesis, archaea, siroheme => heme (M00847)
Coenzyme F430 biosynthesis, sirohydrochlorin => coenzyme F430 (M00836)
Molybdenum cofactor biosynthesis, GTP => molybdenum cofactor (M00880)
Pyridoxal phosphate biosynthesis, R5P + glyceraldehyde-3P + glutamine => pyridoxal-P (M00916)
Methanofuran biosynthesis (M00935)
Thiamine biosynthesis, archaea, AIR (+ NAD+) => TMP/TPP (M00896)
